Organism: Homo sapiens
Category: Metabolic

Summary:
A triglyceride (TG, triacylglycerol, TAG, or triacylglyceride) is an ester derived from glycerol and three fatty acids. Triglycerides are the main constituents of body fat in humans and other animals, as well as vegetable fat. They are also present in the blood to enable the bidirectional transference of adipose fat and blood glucose from the liver, and are a major component of human skin oils. (Wikipedia) De novo biosynthesis of triglycerides is also known as the phosphatidic acid pathway, and it is mainly associated with the liver and adipose tissue. All membrane-localized enzymes are coloured dark green in the image. First, dihydroxyacetone phosphate (or glycerone phosphate) from glycolysis is used by the cytosolic enzyme glycerol-3-phosphate dehydrogenase [NAD(+)] to synthesize sn-glycerol 3-phosphate. Second, the mitochondrial outer membrane enzyme glycerol-3-phosphate acyltransferase esterifies an acyl-group to the sn-1 position of sn-glycerol 3-phosphate to form 1-acyl-sn-glycerol 3-phosphate (lysophosphatidic acid or LPA). The next three steps are localized to the endoplasmic reticulum membrane. The enzyme 1-acyl-sn-glycerol-3-phosphate acyltransferase converts LPA into phosphatidic acid (1,2-diacyl-sn-glycerol 3-phosphate) by esterifying an acyl-group to the sn-2 position of the glycerol backbone. Next, magnesium-dependent phosphatidate phosphatase catalyzes the conversion of phosphatidic acid into diacylglycerol. Last, the enzyme diacylglycerol O-acyltransferase synthesizes triacylglycerol from diacylglycerol and a fatty acyl-CoA.

Proteins:
Glycerol-3-phosphate acyltransferase 1, mitochondrial (GPAM, Q9HCL2); Glycerol-3-phosphate dehydrogenase [NAD(+)], cytoplasmic (GPD1, P21695); 1-acyl-sn-glycerol-3-phosphate acyltransferase alpha (AGPAT1, Q99943); Diacylglycerol O-acyltransferase 1 (DGAT1, O75907); Phosphatidate phosphatase LPIN1 (LPIN1, Q14693)

Metabolites:
Coenzyme A; DG(24:0/20:2(11Z,14Z)/0:0); Dihydroxyacetone phosphate; Eicosadienoyl-CoA; Eicosapentaenoyl-CoA; Glycerol 3-phosphate; Hydrogen Ion; LPA(24:0/0:0); NAD; NADH; PA(24:0/20:2(11Z,14Z)); Phosphate; TG(24:0/20:2(11Z,14Z)/20:5(5Z,8Z,11Z,14Z,17Z)); Tetracosanoyl-CoA; Water

Reactions:
1. NADH + Dihydroxyacetone phosphate + Hydrogen Ion => NAD + Glycerol 3-phosphate; enzyme: Glycerol-3-phosphate dehydrogenase [NAD(+)], cytoplasmic (GPD1)
2. Tetracosanoyl-CoA + Glycerol 3-phosphate => Coenzyme A + LPA(24:0/0:0); enzyme: Glycerol-3-phosphate acyltransferase 1, mitochondrial (GPAM)
3. LPA(24:0/0:0) + Eicosadienoyl-CoA => Coenzyme A + PA(24:0/20:2(11Z,14Z)); enzyme: 1-acyl-sn-glycerol-3-phosphate acyltransferase alpha (AGPAT1)
4. Water + PA(24:0/20:2(11Z,14Z)) => Phosphate + DG(24:0/20:2(11Z,14Z)/0:0); enzyme: Phosphatidate phosphatase LPIN1 (LPIN1)
5. Eicosapentaenoyl-CoA + DG(24:0/20:2(11Z,14Z)/0:0) => Coenzyme A + TG(24:0/20:2(11Z,14Z)/20:5(5Z,8Z,11Z,14Z,17Z)); enzyme: Diacylglycerol O-acyltransferase 1 (DGAT1)

Linked pathways:
Glycolysis via Dihydroxyacetone phosphate

References:
PMID 18238778, PMID 21873652, PMID 16214399, PMID 8944226, PMID 24549054, PMID 7772607, PMID 14702039, PMID 17974005

Pathway: De Novo Triacylglycerol Biosynthesis TG(24:0/20:2(11Z,14Z)/20:5(5Z,8Z,11Z,14Z,17Z)) (SMP0037009, PW037911)